Sulfur cycle - Marivirga harenae
KEGG pathway mhaa01320
Organism: Marivirga harenae (Prokaryotes > Bacteria > Bacteroidota > Marivirga)
The steps and any description are KEGG's general ones. This genome's genes are matched to them by orthology.
Class: Pathway map

Assimilatory sulfate reduction, sulfate => H2S (module M00176, partly present):
1) Sulfate => Adenylyl sulfate. ATP + Sulfate <=> Diphosphate + Adenylyl sulfate (R00529, EC 2.7.7.4). Catalysed by sulfate adenylyltransferase subunit 1: cysN (Q3Y49_04790); sulfate adenylyltransferase subunit 2: cysD (Q3Y49_04795).
2) Adenylyl sulfate => 3'-Phosphoadenylyl sulfate. ATP + Adenylyl sulfate <=> ADP + 3'-Phosphoadenylyl sulfate (R00509, EC 2.7.1.25). Catalysed by adenylylsulfate kinase: cysC (Q3Y49_04800).
3) 3'-Phosphoadenylyl sulfate => Sulfite. Thioredoxin + 3'-Phosphoadenylyl sulfate <=> Thioredoxin disulfide + Sulfite + Adenosine 3',5'-bisphosphate (R02021, EC 1.8.4.8). Catalysed by phosphoadenosine phosphosulfate reductase: Q3Y49_16920.
4) Sulfite => Hydrogen sulfide. Reaction R00858 or R00859. No gene is listed for this step.

Further reactions:
- Thiosulfate => Tetrathionate. 2 Thiosulfate + 2 Ferricytochrome c <=> Tetrathionate + 2 Ferrocytochrome c (R00029, EC 1.8.2.2). Catalysed by thiosulfate dehydrogenase: Q3Y49_00350.
